One subsystem of EMBL GEMs Bacillus pseudomycoides DSM 12442, a genome-scale metabolic model of Bacillus pseudomycoides DSM 12442: 12 reactions and 18 genes.
The model file names no subsystems; reactions are grouped by the subsystem or pathway that their identifiers have in BiGG, VMH, KEGG or MetaCyc, so a group may be only a fragment of its pathway.

- ATP [cytosol] + H2O [cytosol] + Calcium [extracellular space] → ADP [cytosol] + Calcium [cytosol] + H+ [cytosol] + Phosphate [cytosol]. Calcium transport via ABC system (EC 3.6.3.8), encoded by BPMYX0001_RS01975 [WP_006093371_1].
- 2 H+ [cytosol] + 0.5 O2 [cytosol] + Ubiquinol-8 [cytosol] → H2O [cytosol] + Ubiquinone-8 [cytosol] + 2 H+ [periplasm]. Cytochrome oxidase bd (ubiquinol-8: 2 protons) (periplasm), no gene assigned.
- L-Lactate + Ubiquinone-8 → Pyruvate + Ubiquinol-8 in the cytosol. L-Lactate dehydrogenase (ubiquinone) (EC 1.1.2.3), encoded by (BPMYX0001_RS05945 [WP_003206400_1] and BPMYX0001_RS05950 [WP_006094085_1] and BPMYX0001_RS05955 [WP_006094086_1]) or (BPMYX0001_RS05945 [WP_003206400_1] and BPMYX0001_RS05950 [WP_006094085_1] and BPMYX0001_RS22150 [WP_018783320_1]).
- L-Lactate + Menaquinone 8 → Menaquinol 8 + Pyruvate in the cytosol. L-Lactate dehydrogenase (menaquinone) (EC 1.1.2.3), encoded by (BPMYX0001_RS05945 [WP_003206400_1] and BPMYX0001_RS05950 [WP_006094085_1] and BPMYX0001_RS05955 [WP_006094086_1]) or (BPMYX0001_RS05945 [WP_003206400_1] and BPMYX0001_RS05950 [WP_006094085_1] and BPMYX0001_RS22150 [WP_018783320_1]).
- H+ + Nicotinamide adenine dinucleotide - reduced + Ubiquinone-8 → Nicotinamide adenine dinucleotide + Ubiquinol-8 in the cytosol. NADH dehydrogenase (ubiquinone-8 ), encoded by WP_006096644.1.
- H+ + Nicotinamide adenine dinucleotide phosphate - reduced + Ubiquinone-8 → Nicotinamide adenine dinucleotide phosphate + Ubiquinol-8 in the cytosol. NADPH Quinone Reductase (Ubiquinone-8), encoded by BPMYX0001_RS14200 [WP_006095487_1] or BPMYX0001_RS03740 [WP_033798654_1].
- H+ + Menaquinone 8 + Nicotinamide adenine dinucleotide phosphate - reduced → Menaquinol 8 + Nicotinamide adenine dinucleotide phosphate in the cytosol. NADPH Quinone Reductase (Menaquinone-8), encoded by BPMYX0001_RS03740 [WP_033798654_1].
- 2-Demethylmenaquinone 8 + H+ + Nicotinamide adenine dinucleotide phosphate - reduced → 2-Demethylmenaquinol 8 + Nicotinamide adenine dinucleotide phosphate in the cytosol. NADPH Quinone Reductase (2-Demethylmenaquinone-8), encoded by BPMYX0001_RS03740 [WP_033798654_1].
- Nicotinamide adenine dinucleotide + Nicotinamide adenine dinucleotide phosphate - reduced → Nicotinamide adenine dinucleotide - reduced + Nicotinamide adenine dinucleotide phosphate in the cytosol. NAD transhydrogenase (EC 1.6.1.3), encoded by BPMYX0001_RS20330 [WP_006096244_1].
- 5 H+ + 3 Nicotinamide adenine dinucleotide - reduced + Nitrite → 2 H2O + 3 Nicotinamide adenine dinucleotide + Ammonium in the cytosol. Nitrite Reductase (NADH) (EC 1.7.1.4), encoded by nirD [WP_003194479_1] and nirB [WP_018781999_1].
- H+ + Nicotinamide adenine dinucleotide phosphate - reduced + Ubiquinone → Nicotinamide adenine dinucleotide phosphate + Ubiquinol in the cytosol. QRr, encoded by BPMYX0001_RS09460 [WP_006094666_1].
- H+ + Nicotinamide adenine dinucleotide phosphate - reduced + Oxidized thioredoxin → Nicotinamide adenine dinucleotide phosphate + Reduced thioredoxin in the cytosol. Thioredoxin reductase (NADPH) (EC 1.8.1.9), encoded by resA [WP_003206580_1] or BPMYX0001_RS01540 [WP_006093273_1] or BPMYX0001_RS06885 [WP_006094250_1] or BPMYX0001_RS21350 [WP_006096381_1] or BPMYX0001_RS10155 [WP_016114761_1] or WP_078211588.1.

Subsystem: Oxidative Phosphorylation